Alcanivorax-pacificus (paromita98/RECONSTRUCTION-OF-GENOME-SCALE-METABOLIC-MODEL): TCA cycle IV (2-oxoglutarate decarboxylase)
Organism: Isoalcanivorax pacificus
27 reactions and 15 genes.

reaction | equation | compartment | EC | gene rule | PMID
rxn00248_c0: (S)-malate:NAD+ oxidoreductase | NAD + L-Malate <=> H+ + NADH + Oxaloacetate | cytosol | 1.1.1.37 | NZ_CP004387_1_1940457_1939480 | -
rxn00256_c0: acetyl-CoA:oxaloacetate C-acetyltransferase (thioester-hydrolysing) | H2O + Acetyl-CoA + Oxaloacetate => H+ + CoA + Citrate | cytosol | 2.3.3.3, 2.3.3.16, 2.3.3.1, 4.1.3.7 | NZ_CP004387_1_2125615_2124545 | -
rxn00973_c0: citrate hydroxymutase | Citrate <=> Isocitrate | cytosol | 4.2.1.3, 4.2.1.4 | NZ_CP004387_1_2207663_2210242 | -
rxn00198_c0: Isocitrate:NADP+ oxidoreductase (decarboxylating) | NADP + Isocitrate => CO2 + 2-Oxoglutarate + NADPH | cytosol | 1.1.1.42 | NZ_CP004387_1_1989871_1991124 | -
rxn00203_c0: 2-Oxoglutarate carboxy-lyase | H+ + 2-Oxoglutarate => CO2 + 4-Oxobutanoate | cytosol | 4.1.1.71 | NZ_CP004387_1_1315122_1313530 or NZ_CP004387_1_705470_707179 | -
rxn00509_c0: Succinate-semialdehyde:NADP+ oxidoreductase | H2O + NADP + 4-Oxobutanoate => 2 H+ + NADPH + Succinate | cytosol | 1.2.1.79 | NZ_CP004387_1_1313383_1312028 or NZ_CP004387_1_1556292_1557737 or NZ_CP004387_1_1605592_1607118 or NZ_CP004387_1_2756649_2758028 or NZ_CP004387_1_732242_733525 or NZ_CP004387_1_773321_771885 | -
rxn09272_c0: fumarate reductase complex (i.e. FRD, involved in anaerobic respiration, repressed in aerobic respiration) | Succinate + Ubiquinone-8 => Fumarate + Ubiquinol-8 | cytosol | 1.3.5.1 | NZ_CP004387_1_1780771_1782543 or NZ_CP004387_1_1782562_1783269 | -
rxn00799_c0: (S)-malate hydro-lyase (fumarate-forming) | L-Malate <=> H2O + Fumarate | cytosol | 4.2.1.2 | NZ_CP004387_1_4141861_4140509 | -
rxn08527_c0: fumarate reductase | Fumarate + Menaquinol 8 => Succinate + Menaquinone 8 | cytosol | 1.3.5.1 | NZ_CP004387_1_1780771_1782543 or NZ_CP004387_1_1782562_1783269 | -
rxn09417_c0: Succinic dehydrogenase | Succinate + Ubiquinone-6 => Fumarate + Ubiquinol-6 | cytosol | 1.3.5.1 | NZ_CP004387_1_1780771_1782543 or NZ_CP004387_1_1782562_1783269 | -
rxn08528_c0: fumarate reductase | Fumarate + 2-Demethylmenaquinol 8 => Succinate + 2-Demethylmenaquinone 8 | cytosol | 1.3.5.1 | NZ_CP004387_1_1780771_1782543 or NZ_CP004387_1_1782562_1783269 | -
rxn13706_c0: succinate dehydrogenase (menaquinol 7:0 proton) | Fumarate [cytosol] + mql7 [extracellular space] <=> Succinate [cytosol] + Menaquinone 7 [extracellular space] | several | 1.3.5.1 | NZ_CP004387_1_1780771_1782543 or NZ_CP004387_1_1782562_1783269 | -
rxn13707_c0: succinate dehydrogenase (methylmenaquinol 7: 0proton) | Fumarate [cytosol] + methymenaquinol 7 [extracellular space] => Succinate [cytosol] + methylmenaquinone 7 [extracellular space] | several | 1.3.5.1 | NZ_CP004387_1_1780771_1782543 or NZ_CP004387_1_1782562_1783269 | -
rxn04675_c0: menaquinone biosynthesis protein-related | H+ + 2-Oxoglutarate + Isochorismate => CO2 + Pyruvate + SHCHC | cytosol | 4.1.1.71 | NZ_CP004387_1_1315122_1313530 or NZ_CP004387_1_705470_707179 | -
rxn01387_c0: Isocitrate:NADP+ oxidoreductase (decarboxylating) | NADP + Isocitrate <=> H+ + NADPH + Oxalosuccinate | cytosol | 1.1.1.42 | NZ_CP004387_1_1989871_1991124 | -
rxn00199_c0: oxalosuccinate carboxy-lyase (2-oxoglutarate-forming) | H+ + Oxalosuccinate => CO2 + 2-Oxoglutarate | cytosol | 1.1.1.42 | NZ_CP004387_1_1989871_1991124 | -
rxn15278_c0: Isocitrate:NADP+ oxidoreductase | NADP + D-threo-Isocitric acid <=> H+ + NADPH + Oxalosuccinate | cytosol | 1.1.1.42 | NZ_CP004387_1_1989871_1991124 | -
rxn15279_c0: Isocitrate:NADP+ oxidoreductase | NADP + D-erythro-Isocitric acid <=> H+ + NADPH + Oxalosuccinate | cytosol | 1.1.1.42 | NZ_CP004387_1_1989871_1991124 | -
rxn01388_c0: isocitrate hydro-lyase (cis-aconitate-forming) | Isocitrate <=> H2O + cis-Aconitate | cytosol | 4.2.1.3, 4.2.1.4 | NZ_CP004387_1_2207663_2210242 | -
rxn00974_c0: citrate hydro-lyase (cis-aconitate-forming) | Citrate <=> H2O + cis-Aconitate | cytosol | 4.2.1.3, 4.2.1.4 | NZ_CP004387_1_2207663_2210242 | -
rxn15280_c0: isocitrate hydro-lyase (cis-aconitate-forming) | D-threo-Isocitric acid <=> H2O + cis-Aconitate | cytosol | 4.2.1.3, 4.2.1.4 | NZ_CP004387_1_2207663_2210242 | -
rxn15281_c0: isocitrate hydro-lyase (cis-aconitate-forming) | D-erythro-Isocitric acid <=> H2O + cis-Aconitate | cytosol | 4.2.1.3, 4.2.1.4 | NZ_CP004387_1_2207663_2210242 | -
rxn15171_c0: citrate hydroxymutase | Citrate <=> D-threo-Isocitric acid | cytosol | 4.2.1.3, 4.2.1.4 | NZ_CP004387_1_2207663_2210242 | -
rxn15022_c0: Isocitrate:NADP+ oxidoreductase (decarboxylating) | NADP + D-threo-Isocitric acid => CO2 + 2-Oxoglutarate + NADPH | cytosol | 1.1.1.42 | NZ_CP004387_1_1989871_1991124 | -
rxn15172_c0: citrate hydroxymutase | Citrate <=> D-erythro-Isocitric acid | cytosol | 4.2.1.3, 4.2.1.4 | NZ_CP004387_1_2207663_2210242 | -
rxn15023_c0: Isocitrate:NADP+ oxidoreductase (decarboxylating) | NADP + D-erythro-Isocitric acid => CO2 + 2-Oxoglutarate + NADPH | cytosol | 1.1.1.42 | NZ_CP004387_1_1989871_1991124 | -
rxn00442_c0: alpha-ketoglutarate decarboxylase | CO2 + Succinatesemialdehyde-thiamindiphosphateanion => H+ + TPP + 2-Oxoglutarate | cytosol | 4.1.1.71 | NZ_CP004387_1_1315122_1313530 or NZ_CP004387_1_705470_707179 | -